546275.3 (emmamglass/ProbioticsAndWomensHealth): Histidine metabolism
Organism: Fusobacterium periodonticum ATCC 33693
7 reactions and 8 genes.
The model file names no subsystems; reactions are grouped by the subsystem or pathway that their identifiers have in BiGG, VMH, KEGG or MetaCyc, so a group may be only a fragment of its pathway.
Identifiers like fpd:CTM68_08090 are KEGG genes, often of other species, which seem to stand in for this genome's matching genes.

reaction | equation | compartment | EC | gene rule | PMID
N-Formimino-L-glutamate formiminohydrolase | Formamide + L-Glutamate -> N-Formimino-L-glutamate + H2O | cytosol | 3.5.3.8 | fpd:CTM68_08090 | -
5-Formiminotetrahydrofolate:L-glutamate N-formiminotransferase | 5-Formiminotetrahydrofolate + L-Glutamate <-> Tetrahydrofolate + N-Formimino-L-glutamate | cytosol | 2.1.2.5 | acf:AciM339_1462 or fpei:C4N17_03035 | -
HISTIDPHOS-RXN | L-histidinol-phosphate + H2O -> L-Histidinol + Phosphate | cytosol | 3.1.3.15 | fpd:CTM68_01140 | -
Imidazole acetaldehyde:NAD+ oxidoreductase | Imidazole acetaldehyde + H2O + NAD <-> 4-Imidazoleacetate + NADH + 2 H+ | cytosol | 1.2.1.3 | fpei:C4N17_12150 | -
4,5-Dihydro-4-oxo-5-imidazolepropanoate hydro-lyase | 4-Imidazolone-5-propanoate <-> Urocanate + H2O | cytosol | 4.2.1.49 | fpd:CTM68_02080 | -
L-Histidine Ammonia-Lyase (Urocanate-Forming) | L-Histidine -> Urocanate + NH3 | cytosol | 4.3.1.3 | fpei:C4N17_06595 | -
4-imidazolone-5-propanoate amidohydrolase | H2O + 4-Imidazolone-5-propanoate -> N-Formimino-L-glutamate | cytosol | 3.5.2.7 | fhw:RN87_06635 | -